Path2Models BMID000000140976: Steroid degradation
Organism: Mesorhizobium ciceri bv. biserrulae (strain HAMBI 2942 / LMG 23838 / WSM1271)
6 reactions.
The model assigns no subsystems; reactions are grouped by the KEGG pathway of their KEGG reaction, so a group may be only a fragment of its pathway. Arrows are two-way because the pipeline did not curate directions.

reaction | equation | compartment | EC | gene rule | PMID
MNXR61251_i: 4,5:9,10-diseco-3-hydroxy-5,9,17-trioxoandrosta-1(10),2-diene-4-oate hydrolase ( (2Z,4Z)-2-hydroxyhexa-2,4-dienoate-forming) | H2O + 3-Hydroxy-5,9,17-trioxo-4,5:9,10-disecoandrosta-1(10),2-dien-4-oate ⇌ H(+) + 2-Hydroxy-cis-hex-2,4-dienoate + 9,17-dioxo-1,2,3,4,10,19-hexanorandrostan-5-oate | intracellular | 3.7.1.17 | - | -
MNXR56775_i: 3,4-Dihydroxy-9,10-secoandrosta-1,3,5(10)-triene-9,17-dione:oxygen 4,5-oxidoreductase (decyclizing) | H(+) + 3-Hydroxy-5,9,17-trioxo-4,5:9,10-disecoandrosta-1(10),2-dien-4-oate ⇌ 3,4-dihydroxy-9,10-secoandrosta-1,3,5(10)-triene-9,17-dione + dioxygen | intracellular | 1.13.11.25 | - | -
MNXR61233_i: 3-hydroxy-9,10-secoandrosta-1,3,5(10)-triene-9,17-dione,FMNH2:oxygen oxidoreductase | H(+) + H2O + 3,4-dihydroxy-9,10-secoandrosta-1,3,5(10)-triene-9,17-dione + flavin mononucleotide ⇌ FMNH2 + dioxygen + 3-hydroxy-9,10-secoandrosta-1,3,5(10)-triene-9,17-dione | intracellular | 1.14.14.12 | - | -
MNXR19078_i: R09885 | 3-hydroxy-9,10-secoandrosta-1,3,5(10)-triene-9,17-dione ⇌ 9alpha-hydroxyandrosta-1,4-diene-3,17-dione | intracellular | - | - | -
MNXR19062_i: androsta-1,4-diene-3,17-dione,NADH:oxygen oxidoreductase (9alpha-hydroxylating) | H2O + 9alpha-hydroxyandrosta-1,4-diene-3,17-dione + NAD(+) ⇌ H(+) + NADH(2-) + androsta-1,4-diene-3,17-dione + dioxygen | intracellular | 1.14.13.142 | - | -
MNXR58216_i: androstenedione:acceptor Delta1-oxidoreductase | androstenedione + an oxidized electron acceptor ⇌ AH2 + androsta-1,4-diene-3,17-dione | intracellular | 1.3.99.4 | - | -